Pathway: Biosynthesis of nucleotide sugars - Salmonella enterica subsp. enterica serovar Heidelberg 41578
KEGG pathway seeh01250
Organism: Salmonella enterica subsp. enterica serovar Heidelberg 41578 (Prokaryotes > Bacteria > Enterobacteria > Salmonella)
Derived from the reference map by orthology, which does not show that the pathway is active here.
Class: Pathway map

[UDP-MurNAc biosynthesis, Fru-6P => UDP-MurNAc (module M00995, complete in this genome)]
1. D-Fructose 6-phosphate => D-Glucosamine 6-phosphate. L-Glutamine + D-Fructose 6-phosphate <=> L-Glutamate + D-Glucosamine 6-phosphate (R00768, EC 2.6.1.16). Catalysed by glutamine---fructose-6-phosphate transaminase (isomerizing): SEEH1578_05460.
2. D-Glucosamine 6-phosphate => alpha-D-Glucosamine 1-phosphate. alpha-D-Glucosamine 1-phosphate <=> D-Glucosamine 6-phosphate (R02060, EC 5.4.2.10). Catalysed by phosphoglucosamine mutase: glmM (SEEH1578_02570).
3. alpha-D-Glucosamine 1-phosphate => N-Acetyl-alpha-D-glucosamine 1-phosphate. Acetyl-CoA + alpha-D-Glucosamine 1-phosphate <=> CoA + N-Acetyl-alpha-D-glucosamine 1-phosphate (R05332, EC 2.3.1.157). Catalysed by bifunctional UDP-N-acetylglucosamine pyrophosphorylase / glucosamine-1-phosphate N-acetyltransferase: glmU (SEEH1578_05465).
4. N-Acetyl-alpha-D-glucosamine 1-phosphate => UDP-N-acetyl-alpha-D-glucosamine. UTP + N-Acetyl-alpha-D-glucosamine 1-phosphate <=> Diphosphate + UDP-N-acetyl-alpha-D-glucosamine (R00416, EC 2.7.7.23). Catalysed by bifunctional UDP-N-acetylglucosamine pyrophosphorylase / glucosamine-1-phosphate N-acetyltransferase: glmU.
5. UDP-N-acetyl-alpha-D-glucosamine => UDP-N-acetyl-3-(1-carboxyvinyl)-D-glucosamine. Phosphoenolpyruvate + UDP-N-acetyl-alpha-D-glucosamine <=> UDP-N-acetyl-3-(1-carboxyvinyl)-D-glucosamine + Orthophosphate (R00660, EC 2.5.1.7). Catalysed by UDP-N-acetylglucosamine 1-carboxyvinyltransferase: SEEH1578_02640.
6. UDP-N-acetyl-3-(1-carboxyvinyl)-D-glucosamine => UDP-N-acetylmuramate. UDP-N-acetylmuramate + NAD+ <=> UDP-N-acetyl-3-(1-carboxyvinyl)-D-glucosamine + NADH + H+ (R03191, EC 1.3.1.98). Catalysed by UDP-N-acetylmuramate dehydrogenase: murB (SEEH1578_06900). Alternatively: UDP-N-acetylmuramate + NADP+ <=> UDP-N-acetyl-3-(1-carboxyvinyl)-D-glucosamine + NADPH + H+ (R03192, EC 1.3.1.98). Catalysed by UDP-N-acetylmuramate dehydrogenase: murB.

[ADP-LDmanHep biosynthesis, sedoheptulose-7P => ADP-LDmanHep (module M00064, complete in this genome)]
1. Sedoheptulose 7-phosphate <=> D-glycero-beta-D-manno-Heptose 7-phosphate (R05645, EC 5.3.1.28). Catalysed by D-sedoheptulose 7-phosphate isomerase: gmhA (SEEH1578_10655).
2. D-glycero-beta-D-manno-Heptose 7-phosphate => D-glycero-beta-D-manno-Heptose 1,7-bisphosphate. ATP + D-glycero-beta-D-manno-Heptose 7-phosphate <=> ADP + D-glycero-beta-D-manno-Heptose 1,7-bisphosphate (R05646, EC 2.7.1.167). Catalysed by D-beta-D-heptose 7-phosphate kinase / D-beta-D-heptose 1-phosphate adenosyltransferase: SEEH1578_02145.
3. D-glycero-beta-D-manno-Heptose 1,7-bisphosphate => D-glycero-beta-D-manno-Heptose 1-phosphate. D-glycero-beta-D-manno-Heptose 1,7-bisphosphate + H2O <=> D-glycero-beta-D-manno-Heptose 1-phosphate + Orthophosphate (R05647, EC 3.1.3.82). Catalysed by D-glycero-D-manno-heptose 1,7-bisphosphate phosphatase: SEEH1578_10360.
4. D-glycero-beta-D-manno-Heptose 1-phosphate => ADP-D-glycero-beta-D-manno-heptose. ATP + D-glycero-beta-D-manno-Heptose 1-phosphate <=> Diphosphate + ADP-D-glycero-beta-D-manno-heptose (R05644, EC 2.7.7.70). Catalysed by D-beta-D-heptose 7-phosphate kinase / D-beta-D-heptose 1-phosphate adenosyltransferase: SEEH1578_02145.
5. ADP-D-glycero-beta-D-manno-heptose <=> ADP-L-glycero-beta-D-manno-heptose (R05176, EC 5.1.3.20). Catalysed by ADP-L-glycero-D-manno-heptose 6-epimerase: rfaD (SEEH1578_04635).

[CDP-Abe biosynthesis, Glc-1P => CDP-Abe (module M01030, complete in this genome)]
1. D-Glucose 1-phosphate => CDP-glucose. CTP + D-Glucose 1-phosphate <=> Diphosphate + CDP-glucose (R00956, EC 2.7.7.33). Catalysed by glucose-1-phosphate cytidylyltransferase: SEEH1578_19740.
2. CDP-glucose => CDP-4-dehydro-6-deoxy-D-glucose. CDP-glucose <=> CDP-4-dehydro-6-deoxy-D-glucose + H2O (R02426, EC 4.2.1.45). Catalysed by CDP-glucose 4,6-dehydratase: SEEH1578_19735.
3. CDP-4-dehydro-6-deoxy-D-glucose => CDP-4-dehydro-3,6-dideoxy-D-glucose. CDP-4-dehydro-3,6-dideoxy-D-glucose + NAD+ + H2O <=> CDP-4-dehydro-6-deoxy-D-glucose + NADH + H+ (R03391, EC 1.17.1.1). Catalysed by CDP-4-dehydro-6-deoxyglucose reductase, E3: SEEH1578_19745; CDP-4-dehydro-6-deoxyglucose reductase, E1: SEEH1578_19730. Alternatively: CDP-4-dehydro-3,6-dideoxy-D-glucose + NADP+ + H2O <=> CDP-4-dehydro-6-deoxy-D-glucose + NADPH + H+ (R03392, EC 1.17.1.1). Catalysed by CDP-4-dehydro-6-deoxyglucose reductase, E3: SEEH1578_19745; CDP-4-dehydro-6-deoxyglucose reductase, E1: SEEH1578_19730.
4. CDP-4-dehydro-3,6-dideoxy-D-glucose => CDP-abequose. CDP-4-dehydro-3,6-dideoxy-D-glucose + NADPH + H+ <=> CDP-abequose + NADP+ (R08711, EC 1.1.1.341). Catalysed by CDP-abequose synthase: SEEH1578_19725.

[CMP-KDO biosynthesis, ribulose-5P => CMP-KDO (module M00063, complete in this genome)]
1. D-Ribulose 5-phosphate => D-Arabinose 5-phosphate. D-Arabinose 5-phosphate <=> D-Ribulose 5-phosphate (R01530, EC 5.3.1.13). Catalysed by arabinose-5-phosphate isomerase: SEEH1578_02680.
2. D-Arabinose 5-phosphate => 3-Deoxy-D-manno-octulosonate 8-phosphate. 3-Deoxy-D-manno-octulosonate 8-phosphate + Orthophosphate <=> Phosphoenolpyruvate + D-Arabinose 5-phosphate + H2O (R03254, EC 2.5.1.55). Catalysed by 2-dehydro-3-deoxyphosphooctonate aldolase (KDO 8-P synthase): SEEH1578_18115.
3. 3-Deoxy-D-manno-octulosonate 8-phosphate => 3-Deoxy-D-manno-octulosonate. 3-Deoxy-D-manno-octulosonate 8-phosphate + H2O <=> 3-Deoxy-D-manno-octulosonate + Orthophosphate (R03350, EC 3.1.3.45). Catalysed by 3-deoxy-D-manno-octulosonate 8-phosphate phosphatase (KDO 8-P phosphatase): SEEH1578_02685.
4. 3-Deoxy-D-manno-octulosonate => CMP-3-deoxy-D-manno-octulosonate. CTP + 3-Deoxy-D-manno-octulosonate <=> Diphosphate + CMP-3-deoxy-D-manno-octulosonate (R03351, EC 2.7.7.38). Catalysed by 3-deoxy-manno-octulosonate cytidylyltransferase (CMP-KDO synthetase): SEEH1578_14140.

[Und-P-alpha-L-Ara4N biosynthesis, UDP-Glc => UDP-L-Ara4FN => Und-P-alpha-L-Ara4N (module M00761, complete in this genome)]
1. UDP-glucose => UDP-glucuronate. UDP-glucose + H2O + 2 NAD+ <=> UDP-glucuronate + 2 NADH + 2 H+ (R00286, EC 1.1.1.22). Catalysed by UDPglucose 6-dehydrogenase: SEEH1578_19680.
2. UDP-glucuronate => UDP-L-Ara4O. UDP-glucuronate + NAD+ <=> UDP-L-Ara4O + CO2 + NADH + H+ (R07658, EC 1.1.1.305). Catalysed by UDP-4-amino-4-deoxy-L-arabinose formyltransferase / UDP-glucuronic acid dehydrogenase (UDP-4-keto-hexauronic acid decarboxylating): SEEH1578_20770.
3. UDP-L-Ara4O => UDP-L-Ara4N. UDP-L-Ara4O + L-Glutamate <=> UDP-L-Ara4N + 2-Oxoglutarate (R07659, EC 2.6.1.87). Catalysed by UDP-4-amino-4-deoxy-L-arabinose-oxoglutarate aminotransferase: SEEH1578_20760.
4. UDP-L-Ara4N => UDP-L-Ara4FN. 10-Formyltetrahydrofolate + UDP-L-Ara4N <=> Tetrahydrofolate + UDP-L-Ara4FN (R07660, EC 2.1.2.13). Catalysed by UDP-4-amino-4-deoxy-L-arabinose formyltransferase / UDP-glucuronic acid dehydrogenase (UDP-4-keto-hexauronic acid decarboxylating): SEEH1578_20770.
5. UDP-L-Ara4FN => Undecaprenyl phosphate alpha-L-Ara4FN. UDP-L-Ara4FN + di-trans,poly-cis-Undecaprenyl phosphate <=> Undecaprenyl phosphate alpha-L-Ara4FN + UDP (R07661, EC 2.4.2.53). Catalysed by undecaprenyl-phosphate 4-deoxy-4-formamido-L-arabinose transferase: SEEH1578_20765.
6. Undecaprenyl phosphate alpha-L-Ara4FN => Undecaprenyl phosphate alpha-L-Ara4N. Undecaprenyl phosphate alpha-L-Ara4FN + H2O <=> Undecaprenyl phosphate alpha-L-Ara4N + Formate (R07662, EC 3.5.1.-). Catalysed by undecaprenyl phosphate-alpha-L-ara4FN deformylase: SEEH1578_20775.

[dTDP-L-Rha biosynthesis, Glc-1P => dTDP-L-Rha (module M00793, complete in this genome)]
1. D-Glucose 1-phosphate => dTDP-glucose. dTTP + D-Glucose 1-phosphate <=> Diphosphate + dTDP-glucose (R02328, EC 2.7.7.24). Catalysed by glucose-1-phosphate thymidylyltransferase: SEEH1578_19755.
2. dTDP-glucose => dTDP-4-oxo-6-deoxy-D-glucose. dTDP-glucose <=> dTDP-4-oxo-6-deoxy-D-glucose + H2O (R06513, EC 4.2.1.46). Catalysed by dTDP-glucose 4,6-dehydratase: SEEH1578_05725, SEEH1578_19765.
3. dTDP-4-oxo-6-deoxy-D-glucose <=> dTDP-4-dehydro-beta-L-rhamnose (R06514, EC 5.1.3.13). Catalysed by dTDP-4-dehydrorhamnose 3,5-epimerase: SEEH1578_19750.
4. dTDP-4-dehydro-beta-L-rhamnose => dTDP-L-rhamnose. dTDP-L-rhamnose + NADP+ <=> dTDP-4-dehydro-beta-L-rhamnose + NADPH + H+ (R02777, EC 1.1.1.133). Catalysed by dTDP-4-dehydrorhamnose reductase: SEEH1578_19760.

[dTDP-D-Fuc4NAc biosynthesis, Glc-1P => dTDP-D-Fuc4NAc (module M01025, complete in this genome)]
1. D-Glucose 1-phosphate => dTDP-glucose. Reaction R02328 (SEEH1578_19755), as in step 1 of module M00793.
2. dTDP-glucose => dTDP-4-oxo-6-deoxy-D-glucose. Reaction R06513 (SEEH1578_05725, SEEH1578_19765), as in step 2 of module M00793.
3. dTDP-4-oxo-6-deoxy-D-glucose => dTDP-4-amino-4,6-dideoxy-D-galactose. dTDP-4-amino-4,6-dideoxy-D-galactose + 2-Oxoglutarate <=> dTDP-4-oxo-6-deoxy-D-glucose + L-Glutamate (R04438, EC 2.6.1.59). Catalysed by dTDP-4-amino-4,6-dideoxygalactose transaminase: SEEH1578_05740.
4. dTDP-4-amino-4,6-dideoxy-D-galactose => dTDP-4-acetamido-4,6-dideoxy-alpha-D-galactose. Acetyl-CoA + dTDP-4-amino-4,6-dideoxy-D-galactose <=> CoA + dTDP-4-acetamido-4,6-dideoxy-alpha-D-galactose (R10142, EC 2.3.1.210). Catalysed by dTDP-4-amino-4,6-dideoxy-D-galactose acyltransferase: SEEH1578_05735.

[UDP-Glc biosynthesis, Glc => UDP-Glc (module M00549, complete in this genome)]
1. alpha-D-Glucose => alpha-D-Glucose 6-phosphate. ATP + alpha-D-Glucose <=> ADP + alpha-D-Glucose 6-phosphate (R01786, EC 2.7.1.2). Catalysed by glucokinase: glk (SEEH1578_21355).
2. alpha-D-Glucose 6-phosphate => D-Glucose 1-phosphate. D-Glucose 1-phosphate <=> alpha-D-Glucose 6-phosphate (R00959, EC 5.4.2.2). Catalysed by phosphoglucomutase: SEEH1578_12890.
3. D-Glucose 1-phosphate => UDP-glucose. UTP + D-Glucose 1-phosphate <=> Diphosphate + UDP-glucose (R00289, EC 2.7.7.9). Catalysed by UTP--glucose-1-phosphate uridylyltransferase: SEEH1578_18025, SEEH1578_19770.

[GDP-Man biosynthesis, Fru-6P => GDP-Man (module M01000, complete in this genome)]
1. D-Fructose 6-phosphate <=> D-Mannose 6-phosphate. D-Mannose 6-phosphate <=> D-Fructose 6-phosphate (R00772, EC 5.3.1.8). Catalysed by mannose-6-phosphate isomerase: SEEH1578_16555.
2. D-Mannose 6-phosphate <=> D-Mannose 1-phosphate (R01818, EC 5.4.2.8). Catalysed by phosphomannomutase: SEEH1578_19695, SEEH1578_19800.
3. D-Mannose 1-phosphate => GDP-mannose. GTP + D-Mannose 1-phosphate <=> Diphosphate + GDP-mannose (R00885, EC 2.7.7.13). Catalysed by mannose-1-phosphate guanylyltransferase: SEEH1578_19700, cpsB (SEEH1578_19805).

[UDP-Gal biosynthesis, Gal => UDP-Gal (module M00554, complete in this genome)]
1. alpha-D-Galactose => alpha-D-Galactose 1-phosphate. ATP + alpha-D-Galactose <=> ADP + alpha-D-Galactose 1-phosphate (R01092, EC 2.7.1.6). Catalysed by galactokinase: SEEH1578_13260.
2. alpha-D-Galactose 1-phosphate => UDP-alpha-D-galactose. UDP-glucose + alpha-D-Galactose 1-phosphate <=> D-Glucose 1-phosphate + UDP-alpha-D-galactose (R00955, EC 2.7.7.12). Catalysed by UDPglucose--hexose-1-phosphate uridylyltransferase: SEEH1578_13265.

[GDP-L-Fuc biosynthesis, GDP-Man => GDP-L-Fuc (module M01016, complete in this genome)]
1. GDP-mannose => GDP-4-dehydro-6-deoxy-D-mannose. GDP-mannose <=> GDP-4-dehydro-6-deoxy-D-mannose + H2O (R00888, EC 4.2.1.47). Catalysed by GDPmannose 4,6-dehydratase: SEEH1578_19825.
2. GDP-4-dehydro-6-deoxy-D-mannose => GDP-L-fucose. GDP-L-fucose + NADP+ <=> GDP-4-dehydro-6-deoxy-D-mannose + NADPH + H+ (R05692, EC 1.1.1.271). Catalysed by GDP-L-fucose synthase: SEEH1578_19820.

[UDP-ManNAcA biosynthesis, UDP-GlcNAc => UDP-ManNAcA (module M01014, complete in this genome)]
1. UDP-N-acetyl-alpha-D-glucosamine <=> UDP-N-acetyl-D-mannosamine (R00420, EC 5.1.3.14). Catalysed by UDP-N-acetylglucosamine 2-epimerase (non-hydrolysing): SEEH1578_05715.
2. UDP-N-acetyl-D-mannosamine => UDP-N-acetyl-D-mannosaminouronate. UDP-N-acetyl-D-mannosamine + 2 NAD+ + H2O <=> UDP-N-acetyl-D-mannosaminouronate + 2 NADH + 2 H+ (R03317, EC 1.1.1.336). Catalysed by UDP-N-acetyl-D-mannosaminuronic acid dehydrogenase: wecC (SEEH1578_05720).

[UDP-Galf biosynthesis, UDP-Glc => UDP-Galf (module M01004, complete in this genome)]
1. UDP-glucose <=> UDP-alpha-D-galactose (R00291, EC 5.1.3.2). Catalysed by UDP-glucose 4-epimerase: SEEH1578_13270.
2. UDP-alpha-D-galactose <=> UDP-alpha-D-galactofuranose (R00505, EC 5.4.99.9). Catalysed by UDP-galactopyranose mutase: SEEH1578_13000.

[GDP-DDmanHep biosynthesis, sedoheptulose-7P => GDP-DDmanHep (module M01028, partly present)]
1. Sedoheptulose 7-phosphate <=> D-glycero-alpha-D-manno-Heptose 7-phosphate (R09769, EC 5.3.1.28). Catalysed by D-sedoheptulose 7-phosphate isomerase: gmhA.
2. D-glycero-alpha-D-manno-Heptose 7-phosphate => D-glycero-alpha-D-manno-Heptose 1,7-bisphosphate. Reaction R09770. No gene is listed for this step.
3. D-glycero-alpha-D-manno-Heptose 1,7-bisphosphate => D-glycero-alpha-D-manno-Heptose 1-phosphate. D-glycero-alpha-D-manno-Heptose 1,7-bisphosphate + H2O <=> D-glycero-alpha-D-manno-Heptose 1-phosphate + Orthophosphate (R09771, EC 3.1.3.83). Catalysed by D-glycero-D-manno-heptose 1,7-bisphosphate phosphatase: SEEH1578_10360.
4. D-glycero-alpha-D-manno-Heptose 1-phosphate => GDP-D-glycero-alpha-D-manno-heptose. Reaction R09772. No gene is listed for this step.

[Further reactions]
  1,6-Anhydro-N-acetyl-beta-muramate => N-Acetylmuramic acid 6-phosphate. ATP + 1,6-Anhydro-N-acetyl-beta-muramate + H2O <=> ADP + N-Acetylmuramic acid 6-phosphate (R12755, EC 2.7.1.170). Catalysed by anhydro-N-acetylmuramic acid kinase: anmK (SEEH1578_16460).
  D-Glucose 1-phosphate => ADP-glucose. ATP + D-Glucose 1-phosphate <=> Diphosphate + ADP-glucose (R00948, EC 2.7.7.27). Catalysed by glucose-1-phosphate adenylyltransferase: glgC (SEEH1578_03760).
  alpha-D-Glucose 6-phosphate <=> D-Fructose 6-phosphate (R13199, EC 5.3.1.9). Catalysed by glucose-6-phosphate isomerase: pgi (SEEH1578_07275).
  UDP-L-arabinose <=> UDP-L-arabinofuranose (R09009, EC 5.4.99.9). Catalysed by UDP-galactopyranose mutase: SEEH1578_13000.
  D-Fructose => D-Fructose 6-phosphate. ATP + D-Fructose <=> ADP + D-Fructose 6-phosphate (R00760, EC 2.7.1.4). Catalysed by fructokinase: SEEH1578_11385.

[Modules complete in this genome]
  CMP-KDO biosynthesis, ribulose-5P => CMP-KDO (M00063)
  ADP-LDmanHep biosynthesis, sedoheptulose-7P => ADP-LDmanHep (M00064)
  UDP-Glc biosynthesis, Glc => UDP-Glc (M00549)
  Und-P-alpha-L-Ara4N biosynthesis, UDP-Glc => UDP-L-Ara4FN => Und-P-alpha-L-Ara4N (M00761)
  UDP-Gal biosynthesis, Gal => UDP-Gal (M00554)
  dTDP-L-Rha biosynthesis, Glc-1P => dTDP-L-Rha (M00793)
  UDP-GlcNAc biosynthesis, prokaryotes, Fru-6P => UDP-GlcNAc (M00909)
  UDP-MurNAc biosynthesis, Fru-6P => UDP-MurNAc (M00995)
  GDP-L-Fuc biosynthesis, GDP-Man => GDP-L-Fuc (M01016)
  CDP-Abe biosynthesis, Glc-1P => CDP-Abe (M01030)
  UDP-ManNAcA biosynthesis, UDP-GlcNAc => UDP-ManNAcA (M01014)
  UDP-Galf biosynthesis, UDP-Glc => UDP-Galf (M01004)
  dTDP-D-Fuc4NAc biosynthesis, Glc-1P => dTDP-D-Fuc4NAc (M01025)
  GDP-Man biosynthesis, Fru-6P => GDP-Man (M01000)
